# Phenylalanine, tyrosine and tryptophan biosynthesis - Bradyrhizobium sp. BF49
KEGG pathway brad00400
Organism: Bradyrhizobium sp. BF49 (Prokaryotes > Bacteria > Alphaproteobacteria > Bradyrhizobium)
Projected from a reference pathway through KEGG orthologs, so not all of it need apply to this organism.
Class: Metabolism > Amino acid metabolism

Shikimate pathway, phosphoenolpyruvate + erythrose-4P => chorismate (module M00022, complete in this genome):
1. Phosphoenolpyruvate + D-Erythrose 4-phosphate => 2-Dehydro-3-deoxy-D-arabino-heptonate 7-phosphate. Phosphoenolpyruvate + D-Erythrose 4-phosphate + H2O <=> 2-Dehydro-3-deoxy-D-arabino-heptonate 7-phosphate + Orthophosphate (R01826, EC 2.5.1.54). Catalysed by 3-deoxy-7-phosphoheptulonate synthase: BF49_0656, BF49_1268.
2. 2-Dehydro-3-deoxy-D-arabino-heptonate 7-phosphate => 3-Dehydroquinate. 2-Dehydro-3-deoxy-D-arabino-heptonate 7-phosphate <=> 3-Dehydroquinate + Orthophosphate (R03083, EC 4.2.3.4). Catalysed by 3-dehydroquinate synthase: BF49_0593.
3. 3-Dehydroquinate <=> 3-Dehydroshikimate. 3-Dehydroquinate <=> 3-Dehydroshikimate + H2O (R03084, EC 4.2.1.10). Catalysed by 3-dehydroquinate dehydratase II: BF49_0753, BF49_4752.
4. 3-Dehydroshikimate <=> Shikimate. Shikimate + NADP+ <=> 3-Dehydroshikimate + NADPH + H+ (R02413, EC 1.1.1.25). Catalysed by shikimate dehydrogenase: BF49_2936.
5. Shikimate => Shikimate 3-phosphate. ATP + Shikimate <=> ADP + Shikimate 3-phosphate (R02412, EC 2.7.1.71). Catalysed by shikimate kinase: BF49_0592.
6. Shikimate 3-phosphate <=> 5-O-(1-Carboxyvinyl)-3-phosphoshikimate. Phosphoenolpyruvate + Shikimate 3-phosphate <=> Orthophosphate + 5-O-(1-Carboxyvinyl)-3-phosphoshikimate (R03460, EC 2.5.1.19). Catalysed by 3-phosphoshikimate 1-carboxyvinyltransferase: BF49_0102.
7. 5-O-(1-Carboxyvinyl)-3-phosphoshikimate => Chorismate. 5-O-(1-Carboxyvinyl)-3-phosphoshikimate <=> Chorismate + Orthophosphate (R01714, EC 4.2.3.5). Catalysed by chorismate synthase: BF49_2093.

Tryptophan biosynthesis, chorismate => tryptophan (module M00023, complete in this genome):
1. Chorismate => Anthranilate. Chorismate + Ammonia <=> Anthranilate + Pyruvate + H2O (R00985, EC 4.1.3.27). Catalysed by anthranilate synthase: BF49_2303. Alternatively: Chorismate + L-Glutamine <=> Anthranilate + Pyruvate + L-Glutamate (R00986, EC 4.1.3.27). Catalysed by anthranilate synthase: BF49_2303.
2. Anthranilate <=> N-(5-Phospho-D-ribosyl)anthranilate. N-(5-Phospho-D-ribosyl)anthranilate + Diphosphate <=> Anthranilate + 5-Phospho-alpha-D-ribose 1-diphosphate (R01073, EC 2.4.2.18). Catalysed by anthranilate phosphoribosyltransferase: BF49_6737.
3. N-(5-Phospho-D-ribosyl)anthranilate <=> 1-(2-Carboxyphenylamino)-1-deoxy-D-ribulose 5-phosphate (R03509, EC 5.3.1.24). Catalysed by phosphoribosylanthranilate isomerase: BF49_0095.
4. 1-(2-Carboxyphenylamino)-1-deoxy-D-ribulose 5-phosphate <=> Indoleglycerol phosphate. 1-(2-Carboxyphenylamino)-1-deoxy-D-ribulose 5-phosphate <=> Indoleglycerol phosphate + CO2 + H2O (R03508, EC 4.1.1.48). Catalysed by indole-3-glycerol phosphate synthase: BF49_6736.
5. Indoleglycerol phosphate <=> L-Tryptophan. L-Serine + Indoleglycerol phosphate <=> L-Tryptophan + D-Glyceraldehyde 3-phosphate + H2O (R02722, EC 4.2.1.20). Catalysed by tryptophan synthase alpha chain: BF49_0093; tryptophan synthase beta chain: BF49_0094.

Further reactions:
Prephenate => Phenylpyruvate. Prephenate <=> Phenylpyruvate + H2O + CO2 (R01373, EC 4.2.1.51, 4.2.1.91). Catalysed by cyclohexadienyl dehydratase: BF49_6932; prephenate dehydratase: BF49_4194.
Phenylpyruvate <=> L-Phenylalanine. L-Phenylalanine + 2-Oxoglutarate <=> Phenylpyruvate + L-Glutamate (R00694, EC 2.6.1.1, 2.6.1.9). Catalysed by aspartate aminotransferase: BF49_2942; histidinol-phosphate aminotransferase: BF49_3261, BF49_5343.
Prephenate <=> 3-(4-Hydroxyphenyl)pyruvate. Prephenate + NAD+ <=> 3-(4-Hydroxyphenyl)pyruvate + CO2 + NADH + H+ (R01728, EC 1.3.1.12). Catalysed by cyclohexadieny/prephenate dehydrogenase: BF49_3262.
3-(4-Hydroxyphenyl)pyruvate <=> L-Tyrosine. L-Tyrosine + 2-Oxoglutarate <=> 3-(4-Hydroxyphenyl)pyruvate + L-Glutamate (R00734, EC 2.6.1.1, 2.6.1.9). Catalysed by aspartate aminotransferase: BF49_2942; histidinol-phosphate aminotransferase: BF49_3261, BF49_5343.
L-Arogenate => L-Tyrosine. L-Arogenate + NAD+ <=> L-Tyrosine + CO2 + NADH + H+ (R00732, EC 1.3.1.43). Catalysed by cyclohexadieny/prephenate dehydrogenase: BF49_3262.
L-Arogenate => L-Phenylalanine. L-Arogenate <=> L-Phenylalanine + H2O + CO2 (R00691, EC 4.2.1.51, 4.2.1.91). Catalysed by cyclohexadienyl dehydratase: BF49_6932; prephenate dehydratase: BF49_4194.
Indoleglycerol phosphate <=> Indole. Indoleglycerol phosphate <=> Indole + D-Glyceraldehyde 3-phosphate (R02340, EC 4.2.1.20). Catalysed by tryptophan synthase alpha chain: BF49_0093; tryptophan synthase beta chain: BF49_0094.
Indole => L-Tryptophan. L-Serine + Indole <=> L-Tryptophan + H2O (R00674, EC 4.2.1.20). Catalysed by tryptophan synthase alpha chain: BF49_0093; tryptophan synthase beta chain: BF49_0094.

Modules complete in this genome:
Shikimate pathway, phosphoenolpyruvate + erythrose-4P => chorismate (M00022)
Tryptophan biosynthesis, chorismate => tryptophan (M00023)
